Phosphotransferase system (PTS) - Secondary endosymbiont of Heteropsylla cubana
KEGG pathway sehc02060
Organism: Secondary endosymbiont of Heteropsylla cubana (Prokaryotes > Bacteria > Enterobacteria > unclassified aphid symbionts)
Derived from the reference map by orthology, which does not show that the pathway is active here.
Class: Environmental Information Processing > Membrane transport

The phosphoenolpyruvate (PEP)-dependent phosphotransferase system (PTS) is a major mechanism used by bacteria for uptake of carbohydrates, particularly hexoses, hexitols, and disaccharides, where the source of energy is from PEP. The PTS consists of two general components, enzyme I (EI) and histidine phosphocarrier protein (HPr), and of membrane-bound sugar specific permeases (enzymes II). Each enzyme II (EII) complex consists of one or two hydrophobic integral membrane domains (domains C and D) and two hydrophilic domains (domains A and B). EII complexes may exist as distinct proteins or as a single multidomain protein. The PTS catalyzes the uptake of carbohydrates and their conversion into their respective phosphoesters during transport. There are four successive phosphoryl transfers in the PTS. Initial autophosphorylation of EI, using PEP as a substrate, is followed by transfer of the phosphoryl group from EI to HPr. EIIA catalyzes the self-phosphoryl transfer from HPr after which the phosphoryl group is transferred to histidine or cysteine residues of EIIB. The sugar is transported through the membrane-bound EIIC and is phosphorylated by the appropriate sugar-specific EIIB.

## Interactions and regulation (reference wiring, genes placed by orthology)
A35E_00218 [ptsI] activates A35E_00217 [ptsH] by phosphorylation.
A35E_00217 [ptsH] activates the complex of A35E_00519 [manZ] + A35E_00518 [manY] + A35E_00517 [manX] by phosphorylation.
The complex of A35E_00519 [manZ] + A35E_00518 [manY] + A35E_00517 [manX] is linked to D-Mannose 6-phosphate (relation type not given).
D-Mannose is linked to the complex of A35E_00519 [manZ] + A35E_00518 [manY] + A35E_00517 [manX] (relation type not given).

## Genes
A35E_00218: phosphoenolpyruvate-protein phosphotransferase [K08483; EC 2.7.3.9]
A35E_00217: phosphotransferase system HPr (HPr) family protein [K02784]
A35E_00517: PTS system, mannose/fructose/sorbose family, IIB component [K02794; EC 2.7.1.191]
A35E_00518: PTS system, mannose/fructose/sorbose family, IIC component [K02795]
A35E_00519: PTS system, mannose/fructose/sorbose family, IID component [K02796]
